One subsystem of L_acidophilus_NCFM (cumbof/muODE), a genome-scale metabolic model of an organism or community that the file does not name: 11 reactions and 3 genes.

1. L-Aspartate:2-oxoglutarate aminotransferase, EC 2.6.1.1, 2.6.1.57, 2.6.1.27
   2-Oxoglutarate + L-Aspartate <-> Oxaloacetate + L-Glutamate  (cytosol)
   Genes: NC_006814_3_1609 or NC_006814_3_818 or NC_006814_3_893

2. L-Tryptophan:2-oxoglutarate aminotransferase, EC 2.6.1.1, 2.6.1.57, 2.6.1.27
   2-Oxoglutarate + L-Tryptophan <-> L-Glutamate + Indolepyruvate  (cytosol)
   Genes: NC_006814_3_1609 or NC_006814_3_818 or NC_006814_3_893

3. L-Phenylalanine:2-oxoglutarate aminotransferase, EC 2.6.1.1, 2.6.1.57, 2.6.1.27
   2-Oxoglutarate + L-Phenylalanine <-> L-Glutamate + Phenylpyruvate  (cytosol)
   Genes: NC_006814_3_1609 or NC_006814_3_818 or NC_006814_3_893

4. L-Tyrosine:2-oxoglutarate aminotransferase, EC 2.6.1.1, 2.6.1.57, 2.6.1.27
   2-Oxoglutarate + L-Tyrosine <-> L-Glutamate + p-hydroxyphenylpyruvate  (cytosol)
   Genes: NC_006814_3_1609 or NC_006814_3_818 or NC_006814_3_893

5. L-Cysteine:2-oxoglutarate aminotransferase, EC 2.6.1.1, 2.6.1.57, 2.6.1.27
   2-Oxoglutarate + L-Cysteine <-> L-Glutamate + Mercaptopyruvate  (cytosol)
   Genes: NC_006814_3_1609 or NC_006814_3_818 or NC_006814_3_893

6. L-Cysteate:2-oxoglutarate aminotransferase, EC 2.6.1.1, 2.6.1.57, 2.6.1.27
   2-Oxoglutarate + L-Cysteate <-> L-Glutamate + 3-Sulfopyruvate  (cytosol)
   Genes: NC_006814_3_1609 or NC_006814_3_818 or NC_006814_3_893

7. 3-Sulfino-L-alanine:2-oxoglutarate aminotransferase, EC 2.6.1.1, 2.6.1.57, 2.6.1.27
   2-Oxoglutarate + 3-Sulfinoalanine <-> L-Glutamate + 3-Sulfinopyruvate  (cytosol)
   Genes: NC_006814_3_1609 or NC_006814_3_818 or NC_006814_3_893

8. 5-Hydroxy-L-tryptophan:2-oxoglutarate aminotransferase, EC 2.6.1.1, 2.6.1.57, 2.6.1.27
   2-Oxoglutarate + 5-Hydroxy-L-tryptophan <-> L-Glutamate + 5-Hydroxyindolepyruvate  (cytosol)
   Genes: NC_006814_3_1609 or NC_006814_3_818 or NC_006814_3_893

9. 2-keto-4-methylthiobutyrate transamination, EC 2.6.1.1, 2.6.1.57, 2.6.1.27
   L-Glutamate + 4-methylthio 2-oxobutyrate <-> L-Methionine + 2-Oxoglutarate  (cytosol)
   Genes: NC_006814_3_1609 or NC_006814_3_818 or NC_006814_3_893

10. L-erythro-4-Hydroxyglutamate:2-oxoglutarate aminotransferase, EC 2.6.1.1, 2.6.1.57, 2.6.1.27
   2-Oxoglutarate + (2S,4R)-2-amino-4-hydroxypentanedioate <-> L-Glutamate + (2R)-2-hydroxy-4-oxopentanedioate  (cytosol)
   Genes: NC_006814_3_1609 or NC_006814_3_818 or NC_006814_3_893

11. L-arogenate:2-oxoglutarate aminotransferase, EC 2.6.1.1, 2.6.1.57, 2.6.1.27
   Oxaloacetate + Pretyrosine <-> L-Aspartate + Prephenate  (cytosol)
   Genes: NC_006814_3_1609 or NC_006814_3_818 or NC_006814_3_893

Subsystem: L-phenylalanine biosynthesis I